521095.6 (emmamglass/ProbioticsAndWomensHealth): Lysine biosynthesis
Organism: Lancefieldella parvula DSM 20469
11 reactions and 14 genes.
The model file names no subsystems; reactions are grouped by the subsystem or pathway that their identifiers have in BiGG, VMH, KEGG or MetaCyc, so a group may be only a fragment of its pathway.
The model names genes by KEGG entries, such as boa:Bovatus_02363. These are probably homologs, not this organism's own genes.

1. 2-Aminoadipic Aminotransferase (rxn17384_c), EC 2.6.1.39
   2-Oxoglutarate + L-2-Aminoadipate <-> 2-Oxoadipate + L-Glutamate  (cytosol)
   Genes: boa:Bovatus_02363 or apv:Apar_0318 or clb:Clo1100_2190

2. Acetyl-L,L-diaminopimelate aminotransferase (rxn03086_c), EC 2.6.1.-
   N-acetyl-LL-2,6-diaminopimelate + 2-Oxoglutarate <-> L-2-Acetamido-6-oxopimelate + L-Glutamate  (cytosol)
   Genes: clo:HMPREF0868_0443

3. Acetyl-CoA:L-2,3,4,5-tetrahydrodipicolinate N2-acetyltransferase (rxn03030_c), EC 2.3.1.89
   H2O + Acetyl-CoA + tetrahydrodipicolinate <-> L-2-Acetamido-6-oxopimelate + CoA  (cytosol)
   Genes: apv:Apar_0517

4. N-Succinyl-LL-2,6-diaminoheptanedioate amidohydrolase (rxn01973_c), EC 3.5.1.18
   N-Succinyl-L-2,6-diaminopimelate + H2O <-> LL-2,6-Diaminopimelate + Succinate  (cytosol)
   Genes: sin:YN1551_2265 or pcat:Pcatena_10030 or apv:Apar_0233 or psin:CAK95_02800

5. N6-Acetyl-LL-2,6-diaminoheptanedioate amidohydrolase (rxn01972_c), EC 3.5.1.47
   N-acetyl-LL-2,6-diaminopimelate + H2O <-> LL-2,6-Diaminopimelate + Acetate  (cytosol)

6. LL-2,6-Diaminoheptanedioate 2-epimerase (rxn01974_c), EC 5.1.1.7
   LL-2,6-Diaminopimelate <-> meso-2,6-Diaminopimelate  (cytosol)

7. DAP-decarboxylase (rxn27788_c), EC 4.1.1.20
   meso-2,6-Diaminopimelate + H+ -> L-Lysine + CO2  (cytosol)
   Genes: caer:CSV91_01285 or apv:Apar_0514

8. Udp-N-Acetylmuramoyl-L-Alanyl-D-Glutamate:(L)-Meso-2,6-Diaminoheptanedioate Gamma-Ligase (Adp-Forming) (rxn02011_c), EC 6.3.2.13
   ATP + meso-2,6-Diaminopimelate + UDP-N-acetylmuramoyl-L-alanyl-D-glutamate -> UDP-N-acetylmuramoyl-L-alanyl-D-gamma-glutamyl-meso-2-6-diaminopimelate + ADP + Phosphate + H+  (cytosol)

9. UDP-N-acetylmuramoyl-L-alanyl-D-glutamyl-meso-2,6-diaminopimeloyl-D-alanyl-D-alanine synthetase (rxn13914_c), EC 6.3.2.10, 6.3.2.15
   UDP-N-acetylmuramoyl-L-alanyl-D-gamma-glutamyl-meso-2-6-diaminopimelate + ATP + Ala-Ala <-> UDP-N-acetylmuramoyl-L-alanyl-D-glutamyl-6-carboxy-L-lysyl-D-alanyl- D-alanine + ADP + Phosphate + H+  (cytosol)
   Genes: apv:Apar_0481 or kim:G3T16_04170

10. (S)-2,3,4,5-tetrahydropyridine-2,6-dicarboxylate:NAD(P)+ oxidoreductase (rxn27816_c), EC 1.3.1.26
   tetrahydrodipicolinate + NAD <-> Dihydrodipicolinate + NADH + H+  (cytosol)
   Genes: apv:Apar_0516

11. (S)-2,3,4,5-tetrahydropyridine-2,6-dicarboxylate:NAD(P)+ oxidoreductase (rxn27815_c), EC 1.3.1.26
   NADP + tetrahydrodipicolinate <-> NADPH + H+ + Dihydrodipicolinate  (cytosol)
   Genes: apv:Apar_0516

Genes: boa:Bovatus_02363, apv:Apar_0318, clb:Clo1100_2190, caer:CSV91_01285, apv:Apar_0514, sin:YN1551_2265, pcat:Pcatena_10030, apv:Apar_0233, psin:CAK95_02800, apv:Apar_0481, kim:G3T16_04170, apv:Apar_0516, clo:HMPREF0868_0443, apv:Apar_0517